Tyrosine metabolism in Gardnerella vaginalis JCP7275
Subsystem of 1261057.4 (emmamglass/bacterialvaginosis_interactions), a genome-scale metabolic model of Gardnerella vaginalis JCP7275. It holds 5 reactions and 5 genes.
The model file names no subsystems; reactions are grouped by the subsystem or pathway that their identifiers have in BiGG, VMH, KEGG or MetaCyc, so a group may be only a fragment of its pathway.
Identifiers like gvh:HMPREF9231_0240 are KEGG genes, often of other species, which seem to stand in for this genome's matching genes.

reaction | equation | compartment | EC | gene rule | PMID
rxn38318_c: 3,4-Dihydroxyphenylglycolaldehyde Reductase | 3,4-Dihydroxymandelaldehyde + NADH + H+ <=> 3,4-Dihydroxyphenylethyleneglycol + NAD | cytosol | 1.1.1.1 | gvh:HMPREF9231_0240 or gvg:HMPREF0421_20841 | -
rxn03041_c: 5-Oxopent-3-ene-1,2,5-tricarboxylate carboxy-lyase | 5-Carboxy-2-oxohept-3-enedioate + H+ => 2-Hydroxyhepta-2,4-dienedioate + CO2 | cytosol | 4.1.1.68 | aad:TC41_0457 | -
rxn02885_c: rxn02885 | 2-Oxohept-3-enedioate <=> 2-Hydroxyhepta-2,4-dienedioate | cytosol | 5.3.2.M1, 5.3.3.- | aad:TC41_0457 | -
rxn01494_c: 3,4-Dihydroxy-L-Phenylalanine:Oxygen 4,5-Oxidoreductase (Recyclizing) | L-Dopa + O2 => 4-(L-Alanin-3-yl)-2-hydroxy-cis,cis-muconate 6-semialdehyde + H+ | cytosol | 1.13.11.-, 1.13.11.29 | mtv:RVBD_0781 | -
rxn02397_c: 3-(4-Hydroxyphenyl)pyruvate keto-enol-isomerase | p-hydroxyphenylpyruvate => 4-Hydroxy-enol-phenylpyruvate | cytosol | 5.3.2.1 | tee:Tel_09965 | -

Genes: gvh:HMPREF9231_0240, gvg:HMPREF0421_20841, aad:TC41_0457, mtv:RVBD_0781, tee:Tel_09965